xanthine and xanthosine salvage in an organism or community that the file does not name
Subsystem of R_bromii_L263 (cumbof/muODE), a genome-scale metabolic model of an organism or community that the file does not name. It holds 13 reactions and 3 genes.

reaction | equation | compartment | EC | gene rule | PMID
Adenosine:phosphate alpha-D-ribosyltransferase | Phosphate + Adenosine ⇌ Adenine + Ribose 1-phosphate | cytosol | 2.4.2.1 | NZ_DS480316_1_200 | -
Deoxyadenosine:orthophosphate ribosyltransferase | Phosphate + Deoxyadenosine ⇌ Adenine + deoxyribose-1-phosphate | cytosol | 2.4.2.1 | NZ_DS480316_1_200 | -
Deoxyguanosine:orthophosphate ribosyltransferase | Phosphate + Deoxyguanosine ⇌ Guanine + deoxyribose-1-phosphate | cytosol | 2.4.2.1 | NZ_DS480316_1_200 | -
GMP:diphosphate 5-phospho-alpha-D-ribosyltransferase | PRPP + Guanine → PPi + H+ + GMP | cytosol | 2.4.2.22 | NZ_DS480321_1_81 | -
guanosine:phosphate alpha-D-ribosyltransferase | Phosphate + Guanosine ⇌ Ribose 1-phosphate + Guanine | cytosol | 2.4.2.1 | NZ_DS480316_1_200 | -
inosine:phosphate alpha-D-ribosyltransferase | Phosphate + Inosine ⇌ Ribose 1-phosphate + HYXN | cytosol | 2.4.2.1 | NZ_DS480316_1_200 | -
Deoxyinosine:orthophosphate ribosyltransferase | Phosphate + Deoxyinosine ⇌ HYXN + deoxyribose-1-phosphate | cytosol | 2.4.2.1 | NZ_DS480316_1_200 | -
deoxyuridine:orthophosphate 2-deoxy-D-ribosyltransferase | Phosphate + Deoxyuridine ⇌ Uracil + deoxyribose-1-phosphate | cytosol | 2.4.2.3, 2.4.2.2 | NZ_DS480316_1_200 | -
purine-nucleoside:phosphate ribosyltransferase | Phosphate + Nebularine ⇌ Ribose 1-phosphate + Purine | cytosol | 2.4.2.1 | NZ_DS480316_1_200 | -
N-Ribosylnicotinamide:orthophosphate ribosyltransferase | Phosphate + N-Ribosylnicotinamide → H+ + Ribose 1-phosphate + Nicotinamide | cytosol | 2.4.2.1 | NZ_DS480316_1_200 | -
Nicotinate D-ribonucleoside:orthophosphate ribosyltransferase | Phosphate + Nicotinate D-ribonucleoside → H+ + Ribose 1-phosphate + Niacin | cytosol | 2.4.2.1 | NZ_DS480316_1_200 | -
Xanthosine:orthophosphate ribosyltransferase | Phosphate + Xanthosine → Ribose 1-phosphate + XAN | cytosol | 2.4.2.1 | NZ_DS480316_1_200 | -
XMP:pyrophosphate phosphoribosyltransferase | PRPP + XAN → PPi + H+ + XMP | cytosol | 2.4.2.22 | NZ_DS480324_1_130 | -

Genes: NZ_DS480321_1_81, NZ_DS480316_1_200, NZ_DS480324_1_130